One subsystem of ah1.chip7.200301_constrained (YahyaFarooqi/AntiGEM), a genome-scale metabolic model of Bacillus subtilis subsp. subtilis str. 168: 3 reactions and 10 genes.
The model file names no subsystems; reactions are grouped by the subsystem or pathway that their identifiers have in BiGG, VMH, KEGG or MetaCyc, so a group may be only a fragment of its pathway.

1. Cytochrome c reductase  menaquinol 7 3 protons
   2 Ferricytochrome c C42H50FeN8O6S2 [cytosol] + H+ [cytosol] + Menaquinol 7 [cytosol] -> 2 Ferrocytochrome c C42H50FeN8O6S2 [cytosol] + 3 H+ [extracellular space] + Menaquinone 7 [cytosol]
   Genes: qcrA [BSU22560] and qcrB [BSU22550] and qcrC [BSU22540]

2. Cytochrome c oxidase  He   2, EC 1.9.3.1
   2 Ferrocytochrome c C42H50FeN8O6S2 [cytosol] + 6 H+ [cytosol] + 0.5 O2 [cytosol] -> 2 Ferricytochrome c C42H50FeN8O6S2 [cytosol] + H2O [cytosol] + 4 H+ [extracellular space]
   Genes: ctaC [BSU14890] and ctaD [BSU14900] and ctaE [BSU14910] and ctaF [BSU14920]

3. NADH dehydrogenase  Menaquinone 7  no proton
   H+ + Menaquinone 7 + NADH -> Menaquinol 7 + NAD+  (cytosol)
   Genes: yutJ [BSU32200] or ndh [BSU12290] or yumB [BSU32100]

Genes: qcrA, qcrB, qcrC, ctaC, ctaD, ctaE, ctaF, yutJ, ndh, yumB

Subsystem: Membrane bioenergetics